reduced_model_S23 (LewisLabUCSD/iCHO3K): TRANSPORT, EXTRACELLULAR (part 5 of 6)
Organism: an organism or community that the file does not name
940 reactions and 198 genes.

reaction | equation | compartment | EC | gene rule | PMID
L-proline reversible transport via proton symport | H+ [extracellular space] + l-proline [extracellular space] ⇌ H+ [cytosol] + l-proline [cytosol] | several | - | LOC100765800 or LOC100766093 or LOC100759799 | -
Amino Acid-Polyamine-Organocation (APC) TCDB:2.A.3.8.1 | l-proline [cytosol] + l-tryptophan [extracellular space] ⇌ l-tryptophan [cytosol] + l-proline [extracellular space] | several | - | Slc7a5 | -
Na+/Proline-L symporter | sodium [extracellular space] + l-proline [extracellular space] → l-proline [cytosol] + sodium [cytosol] | several | - | Slc38a1 or Slc38a2 or Slc38a4 | -
Amino Acid-Polyamine-Organocation (APC) TCDB:2.A.3.8.1 | l-proline [cytosol] + l-phenylalanine [extracellular space] ⇌ l-phenylalanine [cytosol] + l-proline [extracellular space] | several | - | Slc7a5 | -
Amino Acid-Polyamine-Organocation (Apc) Tcdb:2.A.3.8.1 | l-tyrosine [cytosol] + l-phenylalanine [extracellular space] ⇌ l-phenylalanine [cytosol] + l-tyrosine [extracellular space] | several | - | Slc7a5 | -
Amino Acid-Polyamine-Organocation (Apc) Tcdb:2.A.3.8.1 | l-valine [cytosol] + l-phenylalanine [extracellular space] ⇌ l-phenylalanine [cytosol] + l-valine [extracellular space] | several | - | Slc7a5 | -
Amino Acid-Polyamine-Organocation (Apc) Tcdb:2.A.3.8.1 | l-threonine [cytosol] + l-phenylalanine [extracellular space] ⇌ l-phenylalanine [cytosol] + l-threonine [extracellular space] | several | - | Slc7a5 | -
Y+LAT2 Utilized transport | l-phenylalanine [cytosol] + sodium [extracellular space] + l-serine [extracellular space] → l-serine [cytosol] + sodium [cytosol] + l-phenylalanine [extracellular space] | several | - | Slc7a6 and Slc3a2 | -
L-phenylalanine transport in via sodium symport | sodium [extracellular space] + l-phenylalanine [extracellular space] → l-phenylalanine [cytosol] + sodium [cytosol] | several | - | Slc38a2 | -
Y+LAT2 Utilized transport | l-phenylalanine [cytosol] + sodium [extracellular space] + l-tryptophan [extracellular space] → l-tryptophan [cytosol] + sodium [cytosol] + l-phenylalanine [extracellular space] | several | - | Slc7a6 and Slc3a2 | -
Y+LAT2 Utilized transport | l-serine [cytosol] + sodium [extracellular space] + l-phenylalanine [extracellular space] → l-phenylalanine [cytosol] + sodium [cytosol] + l-serine [extracellular space] | several | - | Slc7a6 and Slc3a2 | -
Y+LAT2 Utilized transport | l-phenylalanine [cytosol] + sodium [extracellular space] + l-tyrosine [extracellular space] → l-tyrosine [cytosol] + sodium [cytosol] + l-phenylalanine [extracellular space] | several | - | Slc7a6 and Slc3a2 | -
Y+LAT2 Utilized transport | l-tryptophan [cytosol] + sodium [extracellular space] + l-phenylalanine [extracellular space] → l-phenylalanine [cytosol] + sodium [cytosol] + l-tryptophan [extracellular space] | several | - | Slc7a6 and Slc3a2 | -
Y+LAT2 Utilized transport | l-phenylalanine [cytosol] + sodium [extracellular space] + l-proline [extracellular space] → l-proline [cytosol] + sodium [cytosol] + l-phenylalanine [extracellular space] | several | - | Slc7a6 and Slc3a2 | -
Y+LAT2 Utilized transport | l-tyrosine [cytosol] + sodium [extracellular space] + l-phenylalanine [extracellular space] → l-phenylalanine [cytosol] + sodium [cytosol] + l-tyrosine [extracellular space] | several | - | Slc7a6 and Slc3a2 | -
Y+LAT2 Utilized transport | l-phenylalanine [cytosol] + sodium [extracellular space] + l-valine [extracellular space] → l-valine [cytosol] + sodium [cytosol] + l-phenylalanine [extracellular space] | several | - | Slc7a6 and Slc3a2 | -
Y+LAT2 Utilized transport | l-proline [cytosol] + sodium [extracellular space] + l-phenylalanine [extracellular space] → l-phenylalanine [cytosol] + sodium [cytosol] + l-proline [extracellular space] | several | - | Slc7a6 and Slc3a2 | -
Y+LAT2 Utilized transport | l-phenylalanine [cytosol] + sodium [extracellular space] + l-threonine [extracellular space] → l-threonine [cytosol] + sodium [cytosol] + l-phenylalanine [extracellular space] | several | - | Slc7a6 and Slc3a2 | -
Y+LAT2 Utilized transport | l-valine [cytosol] + sodium [extracellular space] + l-phenylalanine [extracellular space] → l-phenylalanine [cytosol] + sodium [cytosol] + l-valine [extracellular space] | several | - | Slc7a6 and Slc3a2 | -
Amino Acid-Polyamine-Organocation (APC) TCDB:2.A.3.8.1 | l-valine [cytosol] + l-serine [extracellular space] ⇌ l-serine [cytosol] + l-valine [extracellular space] | several | - | Slc7a5 | -
Y+LAT2 Utilized transport | l-serine [cytosol] + sodium [extracellular space] + l-tryptophan [extracellular space] → l-tryptophan [cytosol] + sodium [cytosol] + l-serine [extracellular space] | several | - | Slc7a6 and Slc3a2 | -
Y+LAT2 Utilized transport | l-tryptophan [cytosol] + sodium [extracellular space] + l-serine [extracellular space] → l-serine [cytosol] + sodium [cytosol] + l-tryptophan [extracellular space] | several | - | Slc7a6 and Slc3a2 | -
Y+LAT2 Utilized transport | l-serine [cytosol] + sodium [extracellular space] + l-tyrosine [extracellular space] → l-tyrosine [cytosol] + sodium [cytosol] + l-serine [extracellular space] | several | - | Slc7a6 and Slc3a2 | -
Y+LAT2 Utilized transport | l-tyrosine [cytosol] + sodium [extracellular space] + l-serine [extracellular space] → l-serine [cytosol] + sodium [cytosol] + l-tyrosine [extracellular space] | several | - | Slc7a6 and Slc3a2 | -
Y+LAT2 Utilized transport | l-serine [cytosol] + sodium [extracellular space] + l-proline [extracellular space] → l-proline [cytosol] + sodium [cytosol] + l-serine [extracellular space] | several | - | Slc7a6 and Slc3a2 | -
Amino Acid-Polyamine-Organocation (APC) TCDB:2.A.3.8.1 | l-proline [cytosol] + l-tyrosine [extracellular space] ⇌ l-tyrosine [cytosol] + l-proline [extracellular space] | several | - | Slc7a5 | -
Amino Acid-Polyamine-Organocation (APC) TCDB:2.A.3.8.1 | l-valine [cytosol] + l-proline [extracellular space] ⇌ l-proline [cytosol] + l-valine [extracellular space] | several | - | Slc7a5 and Slc3a2 | -
Amino Acid-Polyamine-Organocation (APC) TCDB:2.A.3.8.1 | l-threonine [cytosol] + l-proline [extracellular space] ⇌ l-proline [cytosol] + l-threonine [extracellular space] | several | - | Slc7a5 and Slc3a2 | -
Y+LAT2 Utilized transport | l-proline [cytosol] + sodium [extracellular space] + l-serine [extracellular space] → l-serine [cytosol] + sodium [cytosol] + l-proline [extracellular space] | several | - | Slc7a6 and Slc3a2 | -
Y+LAT2 Utilized transport | l-tryptophan [cytosol] + sodium [extracellular space] + l-proline [extracellular space] → l-proline [cytosol] + sodium [cytosol] + l-tryptophan [extracellular space] | several | - | Slc7a6 and Slc3a2 | -
Y+LAT2 Utilized transport | l-proline [cytosol] + sodium [extracellular space] + l-tryptophan [extracellular space] → l-tryptophan [cytosol] + sodium [cytosol] + l-proline [extracellular space] | several | - | Slc7a6 and Slc3a2 | -
Y+LAT2 Utilized transport | l-tyrosine [cytosol] + sodium [extracellular space] + l-proline [extracellular space] → l-proline [cytosol] + sodium [cytosol] + l-tyrosine [extracellular space] | several | - | Slc7a6 and Slc3a2 | -
Y+LAT2 Utilized transport | l-proline [cytosol] + sodium [extracellular space] + l-tyrosine [extracellular space] → l-tyrosine [cytosol] + sodium [cytosol] + l-proline [extracellular space] | several | - | Slc7a6 and Slc3a2 | -
Y+LAT2 Utilized transport | l-valine [cytosol] + sodium [extracellular space] + l-proline [extracellular space] → l-proline [cytosol] + sodium [cytosol] + l-valine [extracellular space] | several | - | Slc7a6 and Slc3a2 | -
Y+LAT2 Utilized transport | l-proline [cytosol] + sodium [extracellular space] + l-valine [extracellular space] → l-valine [cytosol] + sodium [cytosol] + l-proline [extracellular space] | several | - | Slc7a6 and Slc3a2 | -
Y+LAT2 Utilized transport | l-threonine [cytosol] + sodium [extracellular space] + l-proline [extracellular space] → l-proline [cytosol] + sodium [cytosol] + l-threonine [extracellular space] | several | - | Slc7a6 and Slc3a2 | -
Y+LAT2 Utilized transport | l-proline [cytosol] + sodium [extracellular space] + l-threonine [extracellular space] → l-threonine [cytosol] + sodium [cytosol] + l-proline [extracellular space] | several | - | Slc7a6 and Slc3a2 | -
Amino Acid-Polyamine-Organocation (APC) TCDB:2.A.3.8.1 | l-threonine [cytosol] + l-tryptophan [extracellular space] ⇌ l-tryptophan [cytosol] + l-threonine [extracellular space] | several | - | Slc7a5 | -
Amino Acid-Polyamine-Organocation (APC) TCDB:2.A.3.8.1 | l-threonine [cytosol] + l-tyrosine [extracellular space] ⇌ l-tyrosine [cytosol] + l-threonine [extracellular space] | several | - | Slc7a5 | -
Amino Acid-Polyamine-Organocation (APC) TCDB:2.A.3.8.1 | l-threonine [cytosol] + l-valine [extracellular space] ⇌ l-valine [cytosol] + l-threonine [extracellular space] | several | - | Slc7a5 and Slc3a2 | -
Y+LAT2 Utilized transport | l-tryptophan [cytosol] + sodium [extracellular space] + l-threonine [extracellular space] → l-threonine [cytosol] + sodium [cytosol] + l-tryptophan [extracellular space] | several | - | Slc7a6 and Slc3a2 | -
Y+LAT2 Utilized transport | l-threonine [cytosol] + sodium [extracellular space] + l-tryptophan [extracellular space] → l-tryptophan [cytosol] + sodium [cytosol] + l-threonine [extracellular space] | several | - | Slc7a6 and Slc3a2 | -
Y+LAT2 Utilized transport | l-tyrosine [cytosol] + sodium [extracellular space] + l-threonine [extracellular space] → l-threonine [cytosol] + sodium [cytosol] + l-tyrosine [extracellular space] | several | - | Slc7a6 and Slc3a2 | -
Y+LAT2 Utilized transport | l-threonine [cytosol] + sodium [extracellular space] + l-phenylalanine [extracellular space] → l-phenylalanine [cytosol] + sodium [cytosol] + l-threonine [extracellular space] | several | - | Slc7a6 and Slc3a2 | -
Y+LAT2 Utilized transport | l-valine [cytosol] + sodium [extracellular space] + l-threonine [extracellular space] → l-threonine [cytosol] + sodium [cytosol] + l-valine [extracellular space] | several | - | Slc7a6 and Slc3a2 | -
Y+LAT2 Utilized transport | l-threonine [cytosol] + sodium [extracellular space] + l-tyrosine [extracellular space] → l-tyrosine [cytosol] + sodium [cytosol] + l-threonine [extracellular space] | several | - | Slc7a6 and Slc3a2 | -
Y+LAT2 Utilized transport | l-lysinium(1+) [cytosol] + sodium [extracellular space] + l-threonine [extracellular space] → l-threonine [cytosol] + sodium [cytosol] + l-lysinium(1+) [extracellular space] | several | - | Slc7a6 and Slc3a2 | -
Amino Acid-Polyamine-Organocation (APC) TCDB:2.A.3.8.15 | l-proline [cytosol] + l-lysinium(1+) [extracellular space] → l-lysinium(1+) [cytosol] + l-proline [extracellular space] | several | - | (Slc7a6 or Slc7a9) and Slc3a2 | -
Amino Acid-Polyamine-Organocation (APC) TCDB:2.A.3.8.15 | l-valine [cytosol] + l-lysinium(1+) [extracellular space] → l-lysinium(1+) [cytosol] + l-valine [extracellular space] | several | - | (Slc7a6 or Slc7a9) and Slc3a2 | -
Amino Acid-Polyamine-Organocation (APC) TCDB:2.A.3.8.1 | l-valine [cytosol] + l-tryptophan [extracellular space] ⇌ l-tryptophan [cytosol] + l-valine [extracellular space] | several | - | Slc7a5 | -
L-tryptophan transport in via sodium symport | sodium [extracellular space] + l-tryptophan [extracellular space] ⇌ l-tryptophan [cytosol] + sodium [cytosol] | several | - | (Slc6a19 and Cltrn) or (Slc6a19 and Ace2) | -
Amino Acid-Polyamine-Organocation (APC) TCDB:2.A.3.8.1 | l-tyrosine [cytosol] + l-tryptophan [extracellular space] ⇌ l-tryptophan [cytosol] + l-tyrosine [extracellular space] | several | - | Slc7a5 | -
Y+LAT2 Utilized transport | l-tryptophan [cytosol] + sodium [extracellular space] + l-tyrosine [extracellular space] → l-tyrosine [cytosol] + sodium [cytosol] + l-tryptophan [extracellular space] | several | - | Slc7a6 and Slc3a2 | -
Y+LAT2 Utilized transport | l-tyrosine [cytosol] + sodium [extracellular space] + l-tryptophan [extracellular space] → l-tryptophan [cytosol] + sodium [cytosol] + l-tyrosine [extracellular space] | several | - | Slc7a6 and Slc3a2 | -
Y+LAT2 Utilized transport | l-tryptophan [cytosol] + sodium [extracellular space] + l-valine [extracellular space] → l-valine [cytosol] + sodium [cytosol] + l-tryptophan [extracellular space] | several | - | Slc7a6 and Slc3a2 | -
Y+LAT2 Utilized transport | l-valine [cytosol] + sodium [extracellular space] + l-tryptophan [extracellular space] → l-tryptophan [cytosol] + sodium [cytosol] + l-valine [extracellular space] | several | - | Slc7a6 and Slc3a2 | -
Amino Acid-Polyamine-Organocation (APC) TCDB:2.A.3.8.1 | l-valine [cytosol] + l-tyrosine [extracellular space] ⇌ l-tyrosine [cytosol] + l-valine [extracellular space] | several | - | Slc7a5 | -
L-tyrosine transport in via sodium symport | sodium [extracellular space] + l-tyrosine [extracellular space] ⇌ l-tyrosine [cytosol] + sodium [cytosol] | several | - | (Slc6a19 and Cltrn) or (Slc6a19 and Ace2) | -
Y+LAT2 Utilized transport | l-tyrosine [cytosol] + sodium [extracellular space] + l-valine [extracellular space] → l-valine [cytosol] + sodium [cytosol] + l-tyrosine [extracellular space] | several | - | Slc7a6 and Slc3a2 | -
Y+LAT2 Utilized transport | l-valine [cytosol] + sodium [extracellular space] + l-tyrosine [extracellular space] → l-tyrosine [cytosol] + sodium [cytosol] + l-valine [extracellular space] | several | - | Slc7a6 and Slc3a2 | -
Y+LAT2 Utilized transport | l-serine [cytosol] + sodium [extracellular space] + l-valine [extracellular space] → l-valine [cytosol] + sodium [cytosol] + l-serine [extracellular space] | several | - | Slc7a6 and Slc3a2 | -
Y+LAT2 Utilized transport | l-valine [cytosol] + sodium [extracellular space] + l-serine [extracellular space] → l-serine [cytosol] + sodium [cytosol] + l-valine [extracellular space] | several | - | Slc7a6 and Slc3a2 | -
Y+LAT2 Utilized transport | l-threonine [cytosol] + sodium [extracellular space] + l-valine [extracellular space] → l-valine [cytosol] + sodium [cytosol] + l-threonine [extracellular space] | several | - | Slc7a6 and Slc3a2 | -
Amino Acid-Polyamine-Organocation (APC) TCDB:2.A.3.8.15 | l-valine [cytosol] + l-argininium(1+) [extracellular space] → l-argininium(1+) [cytosol] + l-valine [extracellular space] | several | - | (Slc7a6 or Slc7a9) and Slc3a2 | -
Amino Acid-Polyamine-Organocation (APC) TCDB:2.A.3.8.15 | l-threonine [cytosol] + l-lysinium(1+) [extracellular space] → l-lysinium(1+) [cytosol] + l-threonine [extracellular space] | several | - | (Slc7a6 or Slc7a9) and Slc3a2 | -
Amino Acid-Polyamine-Organocation (APC) TCDB:2.A.3.8.15 | l-threonine [cytosol] + l-argininium(1+) [extracellular space] → l-argininium(1+) [cytosol] + l-threonine [extracellular space] | several | - | (Slc7a6 or Slc7a9) and Slc3a2 | -
Amino Acid-Polyamine-Organocation (APC) TCDB:2.A.3.8.15 | ornithine [extracellular space] + l-homoserine [cytosol] → ornithine [cytosol] + l-homoserine [extracellular space] | several | - | (Slc7a6 or Slc7a9) and Slc3a2 | -
hydroxyphenylacetate transport via diffusion | 4-hydroxyphenylacetate [cytosol] ⇌ 4-hydroxyphenylacetate [extracellular space] | several | - | - | -
heparan sulfate transport, golgi to extracellular | heparan sulfate proteoglycan [Golgi apparatus] → heparan sulfate proteoglycan [extracellular space] | several | - | - | -
Hypoxanthine transport | hypoxanthine [extracellular space] ⇌ hypoxanthine [cytosol] | several | - | Slc29a2 or LOC100754792 | -
L-iduronate transport, extracellular | l-iduronate [extracellular space] ⇌ l-iduronate [cytosol] | several | - | - | -
Transport of Indole-3-Acetate | indole 3 acetate c10h8no2 [cytosol] ⇌ indole 3 acetate c10h8no2 [extracellular space] | several | - | - | -
Inosine transport (diffusion) | inosine [extracellular space] ⇌ inosine [cytosol] | several | - | Slc29a2 or LOC100754792 | -
keratan sulfate II (core2) transport, golgi to extracellular | keratan sulfate ii (core 2-linked) [Golgi apparatus] → keratan sulfate ii (core 2-linked) [extracellular space] | several | - | - | -
keratan sulfate II (core4) transport, golgi to extracellular | keratan sulfate ii (core 4-linked) [Golgi apparatus] → keratan sulfate ii (core 4-linked) [extracellular space] | several | - | - | -
lactose transport from Golgi to extracellular (via vesicle) | lactose c12h22o11 [Golgi apparatus] → lactose c12h22o11 [extracellular space] | several | - | - | -
leukotriene B4 transport | atp c10h12n5o13p3 [cytosol] + h2o [cytosol] + leukotriene b4(1-) [extracellular space] ⇌ H+ [cytosol] + phosphate [cytosol] + adp c10h12n5o10p2 [cytosol] + 5,12-dihydroxy-6,8,10,14-eicosatetraenoic acid [cytosol] | several | - | Abcc4 | -
xenobiotic transport | limnen c [extracellular space] ⇌ limnen c [cytosol] | several | - | - | -
lysophosphatidylcholine transport | lysophosphatidylcholine [extracellular space] ⇌ lysophosphatidylcholine [cytosol] | several | - | Mfsd2a or Mfsd2b | -
sodium transport (uniport) | sodium [extracellular space] ⇌ sodium [cytosol] | several | - | Slc5a1 or Slc5a5 | -
xenobiotic transport | naphthalene [extracellular space] ⇌ naphthalene [cytosol] | several | - | Abcb1 | -
oagd3 hs transport | 9-o-acetylated gd3 [cytosol] ⇌ 9-o-acetylated gd3 [extracellular space] | several | - | - | -
oagt3 hs transport | 9-o-acetylated gt3 [cytosol] ⇌ 9-o-acetylated gt3 [extracellular space] | several | - | - | -
xenobiotic transport | naphthalene epoxide [extracellular space] ⇌ naphthalene epoxide [cytosol] | several | - | Abcb1 | -
Transport of 1-Alkyl 2-Acteylglycerol 3-Phosphocholine | atp c10h12n5o13p3 [cytosol] + h2o [cytosol] + 1-alkyl 2-acteylglycerol 3-phosphocholine [cytosol] → H+ [cytosol] + phosphate [cytosol] + adp c10h12n5o10p2 [cytosol] + 1-alkyl 2-acteylglycerol 3-phosphocholine [extracellular space] | several | - | Abcb4 or Abca1 or Atp8b1 or Atp8b2 or Atp10a | -
phosphatidylcholine transporter | atp c10h12n5o13p3 [cytosol] + h2o [cytosol] + phosphatidylcholine [cytosol] → H+ [cytosol] + phosphate [cytosol] + adp c10h12n5o10p2 [cytosol] + phosphatidylcholine [extracellular space] | several | - | Abcb4 | -
xenobiotic transport | perillyl alcohol [extracellular space] ⇌ perillyl alcohol [cytosol] | several | - | Abcb1 | -
Phosphatidylglycerol Transport by ABCa3 | atp c10h12n5o13p3 [cytosol] + h2o [cytosol] + phosphatidylglycerol(1-) [cytosol] → H+ [cytosol] + phosphate [cytosol] + adp c10h12n5o10p2 [cytosol] + phosphatidylglycerol(1-) [extracellular space] | several | - | Abca3 | -
Secretion of Phenylacetylglycine | phenylacetylglycine [cytosol] → phenylacetylglycine [extracellular space] | several | - | Slc16a5 | -
Transport of Phenylpyruvate via Proton Symport | H+ [extracellular space] + keto-phenylpyruvate [extracellular space] ⇌ H+ [cytosol] + phenylpyruvate [cytosol] | several | - | Slc16a1 or Slc16a7 or Slc16a3 | -
fatty acid transport via diffusion | phytanic acid [extracellular space] ⇌ phytanic acid [cytosol] | several | - | - | -
phosphate transport in/out via Na+ symporter | 1.5 sodium [extracellular space] + phosphate [extracellular space] ⇌ phosphate [cytosol] + 1.5 sodium [cytosol] | several | - | Slc20a1 or Slc20a2 | -
phosphate transport in/out via two Na+ symporter | 2 sodium [extracellular space] + phosphate [extracellular space] ⇌ phosphate [cytosol] + 2 sodium [cytosol] | several | - | Slc34a3 or Slc20a2 or Slc20a1 | -
Transport of Pregnenolone Sulfate, Extracellular | atp c10h12n5o13p3 [cytosol] + h2o [cytosol] + pregnenolone sulfate [cytosol] → H+ [cytosol] + phosphate [cytosol] + adp c10h12n5o10p2 [cytosol] + pregnenolone sulfate [extracellular space] | several | - | Abcb1 | -
Transport of Pregnenolone, Extracellular | atp c10h12n5o13p3 [cytosol] + h2o [cytosol] + pregnenolone [cytosol] → H+ [cytosol] + phosphate [cytosol] + adp c10h12n5o10p2 [cytosol] + pregnenolone [extracellular space] | several | - | Abcb1 | -
pyruvate reversible transport via proton symport | H+ [extracellular space] + pyruvate [extracellular space] ⇌ H+ [cytosol] + pyruvate [cytosol] | several | - | Slc16a3 or Slc16a7 or Slc16a1 | -
Acetoacetate/Pyruvate extracellular transport | acetoacetate [cytosol] + pyruvate [extracellular space] ⇌ pyruvate [cytosol] + acetoacetate [extracellular space] | several | - | Slc16a1 | -
acetoacetate transport via proton symport | H+ [extracellular space] + acetoacetate [extracellular space] ⇌ H+ [cytosol] + acetoacetate [cytosol] | several | - | Slc16a1 or Slc16a7 or Slc16a8 or Slc16a3 or Slc16a14 | -
Acetoacetate/Acetate extracellular transport | acetoacetate [cytosol] + acetate [extracellular space] ⇌ acetate [cytosol] + acetoacetate [extracellular space] | several | - | Slc16a1 | -
acetate reversible transport via proton symport | H+ [extracellular space] + acetate [extracellular space] ⇌ H+ [cytosol] + acetate [cytosol] | several | - | Slc16a1 or Slc16a7 or Slc16a8 or Slc16a3 or Slc16a14 | -
2-Hydroxybutyrate/Acetate extracellular transport | 2 hydroxybutyrate c4h7o3 [cytosol] + acetate [extracellular space] ⇌ acetate [cytosol] + 2 hydroxybutyrate c4h7o3 [extracellular space] | several | - | Slc16a1 | -
2-hydroxybutyrate cotransport with proton | H+ [extracellular space] + 2 hydroxybutyrate c4h7o3 [extracellular space] ⇌ H+ [cytosol] + 2 hydroxybutyrate c4h7o3 [cytosol] | several | - | Slc16a7 or Slc16a1 or Slc16a3 or Slc16a8 | -
2-Hydroxybutyrate/Acetoacetate extracellular transport | acetoacetate [cytosol] + 2 hydroxybutyrate c4h7o3 [extracellular space] ⇌ 2 hydroxybutyrate c4h7o3 [cytosol] + acetoacetate [extracellular space] | several | - | Slc16a1 | -
2-Hydroxybutyrate/pyruvate extracellular transport | 2 hydroxybutyrate c4h7o3 [cytosol] + pyruvate [extracellular space] ⇌ pyruvate [cytosol] + 2 hydroxybutyrate c4h7o3 [extracellular space] | several | - | Slc16a1 | -
2-Hydroxybutyrate/Formate extracellular transport | 2 hydroxybutyrate c4h7o3 [cytosol] + formate [extracellular space] ⇌ formate [cytosol] + 2 hydroxybutyrate c4h7o3 [extracellular space] | several | - | Slc16a1 | -
2-Hydroxybutyrate/Propionate extracellular transport | 2 hydroxybutyrate c4h7o3 [cytosol] + propionate (n-c3:0) [extracellular space] ⇌ 2 hydroxybutyrate c4h7o3 [extracellular space] + propionate (n-c3:0) [cytosol] | several | - | Slc16a1 | -
2-Hydroxybutyrate/Lactate extracellular transport | (s)-lactate [extracellular space] + 2 hydroxybutyrate c4h7o3 [cytosol] ⇌ (s)-lactate [cytosol] + 2 hydroxybutyrate c4h7o3 [extracellular space] | several | - | Slc16a1 | -
2-Hydroxybutyrate/Butyrate extracellular transport | 2 hydroxybutyrate c4h7o3 [cytosol] + butyrate (n-c4:0) [extracellular space] ⇌ 2 hydroxybutyrate c4h7o3 [extracellular space] + butyrate (n-c4:0) [cytosol] | several | - | Slc16a1 | -
2-Hydroxybutyrate/retinoate extracellular transport | 2 hydroxybutyrate c4h7o3 [cytosol] + retinoate [extracellular space] ⇌ 2 hydroxybutyrate c4h7o3 [extracellular space] + retinoate [cytosol] | several | - | Slc16a1 | -
2-oxoglutarate/2-hydroxybutyrate extracellular transport | 2 hydroxybutyrate c4h7o3 [cytosol] + 2-oxoglutarate [extracellular space] ⇌ 2-oxoglutarate [cytosol] + 2 hydroxybutyrate c4h7o3 [extracellular space] | several | - | Slc16a1 | -
3-hydroxybutyrate/2-hydroxybutyrate extracellular transport | 2 hydroxybutyrate c4h7o3 [cytosol] + (r)-3-hydroxybutanoate [extracellular space] ⇌ 2 hydroxybutyrate c4h7o3 [extracellular space] + (r)-3-hydroxybutanoate [cytosol] | several | - | Slc16a1 | -
Major Facilitator(MFS) TCDB:2.A.1.13.1 | (r)-3-hydroxybutanoate [cytosol] + pyruvate [extracellular space] ⇌ pyruvate [cytosol] + (r)-3-hydroxybutanoate [extracellular space] | several | - | Slc16a1 | -
2-oxoglutarate/3-hydroxybutyrate extracellular transport | 2-oxoglutarate [extracellular space] + (r)-3-hydroxybutanoate [cytosol] ⇌ 2-oxoglutarate [cytosol] + (r)-3-hydroxybutanoate [extracellular space] | several | - | Slc16a1 | -
Transport of Glutarate, Extracellular, Antiport | 2-oxoglutarate [extracellular space] + glutarate [cytosol] ⇌ 2-oxoglutarate [cytosol] + glutarate [extracellular space] | several | - | Slc22a8 | -
Transport of Homovanillate by Oat3 | homovanillate [cytosol] + 2-oxoglutarate [extracellular space] ⇌ 2-oxoglutarate [cytosol] + homovanillate [extracellular space] | several | - | Slc22a8 | -
Major Facilitator(MFS) TCDB:2.A.1.13.1 | 2-oxoglutarate [cytosol] + pyruvate [extracellular space] ⇌ pyruvate [cytosol] + 2-oxoglutarate [extracellular space] | several | - | Slc16a1 | -
Oxoglutarate active transport | sodium [extracellular space] + 2-oxoglutarate [extracellular space] → 2-oxoglutarate [cytosol] + sodium [cytosol] | several | - | Slc25a19 or Slc25a21 | -
2-oxoglutarate/Acetate extracellular transport | acetate [cytosol] + 2-oxoglutarate [extracellular space] ⇌ 2-oxoglutarate [cytosol] + acetate [extracellular space] | several | - | Slc16a1 | -
Major Facilitator(MFS) TCDB:2.A.1.13.1 | acetate [cytosol] + pyruvate [extracellular space] ⇌ pyruvate [cytosol] + acetate [extracellular space] | several | - | Slc16a1 | -
Acetate/formate extracellular transport | formate [cytosol] + acetate [extracellular space] ⇌ acetate [cytosol] + formate [extracellular space] | several | - | Slc16a1 | -
Acetate/Propionate extracellular transport | acetate [extracellular space] + propionate (n-c3:0) [cytosol] ⇌ acetate [cytosol] + propionate (n-c3:0) [extracellular space] | several | - | Slc16a1 | -
Acetate/Lactate extracellular transport | (s)-lactate [cytosol] + acetate [extracellular space] ⇌ acetate [cytosol] + (s)-lactate [extracellular space] | several | - | Slc16a1 | -
Acetate/Butyrate extracellular transport | acetate [extracellular space] + butyrate (n-c4:0) [cytosol] ⇌ acetate [cytosol] + butyrate (n-c4:0) [extracellular space] | several | - | Slc16a1 | -
Acetate/retinoate extracellular transport | acetate [extracellular space] + retinoate [cytosol] ⇌ acetate [cytosol] + retinoate [extracellular space] | several | - | Slc16a1 | -
Acetate/3-hydroxybutyrate extracellular transport | acetate [extracellular space] + (r)-3-hydroxybutanoate [cytosol] ⇌ acetate [cytosol] + (r)-3-hydroxybutanoate [extracellular space] | several | - | Slc16a1 | -
Formate/3-hydroxybutyrate extracellular transport | (r)-3-hydroxybutanoate [cytosol] + formate [extracellular space] ⇌ formate [cytosol] + (r)-3-hydroxybutanoate [extracellular space] | several | - | Slc16a1 | -
Major Facilitator(MFS) TCDB:2.A.1.13.1 | (r)-3-hydroxybutanoate [cytosol] + propionate (n-c3:0) [extracellular space] ⇌ (r)-3-hydroxybutanoate [extracellular space] + propionate (n-c3:0) [cytosol] | several | - | Slc16a1 | -
3-hydroxybutyrate/Acetoacetate extracellular transport | acetoacetate [extracellular space] + (r)-3-hydroxybutanoate [cytosol] ⇌ acetoacetate [cytosol] + (r)-3-hydroxybutanoate [extracellular space] | several | - | Slc16a1 | -
Acetoacetate/formate extracellular transport | acetoacetate [cytosol] + formate [extracellular space] ⇌ formate [cytosol] + acetoacetate [extracellular space] | several | - | Slc16a1 | -
Acetoacetate/Pyruvate extracellular transport | acetoacetate [cytosol] + propionate (n-c3:0) [extracellular space] ⇌ acetoacetate [extracellular space] + propionate (n-c3:0) [cytosol] | several | - | Slc16a1 | -
Acetoacetate/lactate extracellular transport | acetoacetate [cytosol] + (s)-lactate [extracellular space] ⇌ (s)-lactate [cytosol] + acetoacetate [extracellular space] | several | - | Slc16a1 | -
Acetoacetate/retinoate extracellular transport | acetoacetate [cytosol] + retinoate [extracellular space] ⇌ acetoacetate [extracellular space] + retinoate [cytosol] | several | - | Slc16a1 | -
2-oxoglutarate/Acetoacetate extracellular transport | acetoacetate [cytosol] + 2-oxoglutarate [extracellular space] ⇌ 2-oxoglutarate [cytosol] + acetoacetate [extracellular space] | several | - | Slc16a1 | -
Butyrate/Acetoacetate extracellular transport | acetoacetate [extracellular space] + butyrate (n-c4:0) [cytosol] ⇌ acetoacetate [cytosol] + butyrate (n-c4:0) [extracellular space] | several | - | Slc16a1 | -
Butyrate transport via proton symport, reversible | H+ [extracellular space] + butyrate (n-c4:0) [extracellular space] ⇌ H+ [cytosol] + butyrate (n-c4:0) [cytosol] | several | - | Slc16a1 | -
HMR_0155 | butyrate (n-c4:0) [extracellular space] ⇌ butyrate (n-c4:0) [cytosol] | several | - | Slc27a6 or Fabp3 or Slc27a1 or Cd36 or Slc27a3 or LOC100754451 or Fabp1 or Fabp7 or Fabp5 or Slc27a4 or Fabp6 or Fabp4 or Fabp12 or Fabp9 | -
Major Facilitator(MFS) TCDB:2.A.1.13.1 | butyrate (n-c4:0) [cytosol] + pyruvate [extracellular space] ⇌ pyruvate [cytosol] + butyrate (n-c4:0) [extracellular space] | several | - | Slc16a1 | -
2-oxoglutarate/Butyrate extracellular transport | 2-oxoglutarate [extracellular space] + butyrate (n-c4:0) [cytosol] ⇌ 2-oxoglutarate [cytosol] + butyrate (n-c4:0) [extracellular space] | several | - | Slc16a1 | -
2-oxoglutarate/Formate extracellular transport | formate [cytosol] + 2-oxoglutarate [extracellular space] ⇌ 2-oxoglutarate [cytosol] + formate [extracellular space] | several | - | Slc16a1 | -
2-oxoglutarate/Propionate extracellular transport | 2-oxoglutarate [extracellular space] + propionate (n-c3:0) [cytosol] ⇌ 2-oxoglutarate [cytosol] + propionate (n-c3:0) [extracellular space] | several | - | Slc16a1 | -
2-oxoglutarate/Lactate extracellular transport | (s)-lactate [cytosol] + 2-oxoglutarate [extracellular space] ⇌ 2-oxoglutarate [cytosol] + (s)-lactate [extracellular space] | several | - | Slc16a1 | -
2-oxoglutarate/retinoate extracellular transport | 2-oxoglutarate [extracellular space] + retinoate [cytosol] ⇌ 2-oxoglutarate [cytosol] + retinoate [extracellular space] | several | - | Slc16a1 | -
Major Facilitator(MFS) TCDB:2.A.1.13.1 | retinoate [cytosol] + pyruvate [extracellular space] ⇌ pyruvate [cytosol] + retinoate [extracellular space] | several | - | Slc16a1 | -
Major Facilitator (Mfs) Tcdb:2.A.1.13.1 | formate [cytosol] + pyruvate [extracellular space] ⇌ pyruvate [cytosol] + formate [extracellular space] | several | - | Slc16a1 | -
Formate/Propionate extracellular transport | formate [extracellular space] + propionate (n-c3:0) [cytosol] ⇌ formate [cytosol] + propionate (n-c3:0) [extracellular space] | several | - | Slc16a1 | -
Formate/Lactate extracellular transport | (s)-lactate [cytosol] + formate [extracellular space] ⇌ formate [cytosol] + (s)-lactate [extracellular space] | several | - | Slc16a1 | -
Formate/Butyrate extracellular transport | butyrate (n-c4:0) [cytosol] + formate [extracellular space] ⇌ formate [cytosol] + butyrate (n-c4:0) [extracellular space] | several | - | Slc16a1 | -
Major Facilitator(MFS) TCDB:2.A.1.13.1 | butyrate (n-c4:0) [cytosol] + propionate (n-c3:0) [extracellular space] ⇌ butyrate (n-c4:0) [extracellular space] + propionate (n-c3:0) [cytosol] | several | - | Slc16a1 | -
Butyrate/Acetoacetate extracellular transport | (s)-lactate [extracellular space] + butyrate (n-c4:0) [cytosol] ⇌ (s)-lactate [cytosol] + butyrate (n-c4:0) [extracellular space] | several | - | Slc16a1 | -
Butyrate/retinoate extracellular transport | butyrate (n-c4:0) [extracellular space] + retinoate [cytosol] ⇌ butyrate (n-c4:0) [cytosol] + retinoate [extracellular space] | several | - | Slc16a1 | -
Butyrate/3-hydroxybutyrate extracellular transport | (r)-3-hydroxybutanoate [cytosol] + butyrate (n-c4:0) [extracellular space] ⇌ (r)-3-hydroxybutanoate [extracellular space] + butyrate (n-c4:0) [cytosol] | several | - | Slc16a1 | -
3-hydroxybutyrate/lactate extracellular transport | (s)-lactate [extracellular space] + (r)-3-hydroxybutanoate [cytosol] ⇌ (s)-lactate [cytosol] + (r)-3-hydroxybutanoate [extracellular space] | several | - | Slc16a1 | -
3-hydroxybutyrate/retinoate extracellular transport | (r)-3-hydroxybutanoate [cytosol] + retinoate [extracellular space] ⇌ (r)-3-hydroxybutanoate [extracellular space] + retinoate [cytosol] | several | - | Slc16a1 | -
Formate/retinoate extracellular transport | formate [extracellular space] + retinoate [cytosol] ⇌ formate [cytosol] + retinoate [extracellular space] | several | - | Slc16a1 | -
Major Facilitator(MFS) TCDB:2.A.1.13.1 | retinoate [cytosol] + propionate (n-c3:0) [extracellular space] ⇌ propionate (n-c3:0) [cytosol] + retinoate [extracellular space] | several | - | Slc16a1 | -
Major Facilitator(MFS) TCDB:2.A.1.13.1 | propionate (n-c3:0) [cytosol] + pyruvate [extracellular space] ⇌ pyruvate [cytosol] + propionate (n-c3:0) [extracellular space] | several | - | Slc16a1 | -
Major Facilitator(MFS) TCDB:2.A.1.13.1 | (s)-lactate [cytosol] + propionate (n-c3:0) [extracellular space] ⇌ (s)-lactate [extracellular space] + propionate (n-c3:0) [cytosol] | several | - | Slc16a1 | -
Transport of 15-Keto-Prostaglandin F2A, Lactate Antiport | 15-keto-prostaglandin f2a [cytosol] + (s)-lactate [extracellular space] ⇌ (s)-lactate [cytosol] + 15-keto-prostaglandin f2a [extracellular space] | several | - | Slc16a5 | -
L-lactate reversible transport via proton symport | H+ [extracellular space] + (s)-lactate [extracellular space] ⇌ H+ [cytosol] + (s)-lactate [cytosol] | several | - | Slc16a7 or Slc16a8 or Slc16a1 or Slc16a3 or Bsg | -
Major Facilitator(MFS) TCDB:2.A.1.13.1 | (s)-lactate [cytosol] + pyruvate [extracellular space] ⇌ pyruvate [cytosol] + (s)-lactate [extracellular space] | several | - | Slc16a1 | -
Lactate/retinoate extracellular transport | (s)-lactate [extracellular space] + retinoate [cytosol] ⇌ (s)-lactate [cytosol] + retinoate [extracellular space] | several | - | Slc16a1 | -
transport of ubiquinol into lymph | ubiquinol-10 [cytosol] ⇌ ubiquinol-10 [extracellular space] | several | - | - | -
Organic anion transporter 5 Utilized transport | prostaglandin a2 [extracellular space] ⇌ prostaglandin a2 [cytosol] | several | - | LOC100758921 | -
Organic anion transporter 5 Utilized transport | prostaglandin-b1 [extracellular space] ⇌ prostaglandin-b1 [cytosol] | several | - | LOC100758921 | -
Organic anion transporter 5 Utilized transport | prostaglandin e3 [extracellular space] ⇌ prostaglandin e3 [cytosol] | several | - | LOC100758921 | -
ribose transport in via proton symporter | H+ [extracellular space] + d-ribose [extracellular space] → H+ [cytosol] + d-ribose [cytosol] | several | - | - | -
Export Mediated by ATP Binding Cassette (ABC) Transporters | atp c10h12n5o13p3 [cytosol] + h2o [cytosol] + sphingosine 1-phosphate [cytosol] → H+ [cytosol] + phosphate [cytosol] + adp c10h12n5o10p2 [cytosol] + sphingosine 1-phosphate [extracellular space] | several | - | Abcc1 or Abca1 | -
sphingosine-1-phosphate transport | sphingosine 1-phosphate [cytosol] ⇌ sphingosine 1-phosphate [extracellular space] | several | - | Spns1 or Spns2 or Spns3 | -
SameRxns050 | hypothiocyanite [cytosol] ⇌ hypothiocyanite [extracellular space] | several | - | - | -
SameRxns069 | hypochlorous acid [cytosol] ⇌ hypochlorous acid [extracellular space] | several | - | - | -
SameRxns117 | alloxan [cytosol] ⇌ alloxan [extracellular space] | several | - | - | -
SameRxns139 | spermidine dialdehyde [cytosol] ⇌ spermidine dialdehyde [extracellular space] | several | - | - | -
Transport of 7Z, 10Z-Hexadecadienoic Acid into Extracellular Space | atp c10h12n5o13p3 [cytosol] + h2o [cytosol] + 7z,10z-hexadecadienoic acid [cytosol] → H+ [cytosol] + phosphate [cytosol] + adp c10h12n5o10p2 [cytosol] + 7z,10z-hexadecadienoic acid [extracellular space] | several | - | - | -
thymidine transport in via sodium symport | sodium [extracellular space] + thymidine c10h14n2o5 [extracellular space] → sodium [cytosol] + thymidine c10h14n2o5 [cytosol] | several | - | LOC100751684 or Slc28a2 or LOC100758335 | -